Model Exported from COBRA Toolbox (emilpaulitz/PCM): Oxidative phosphate pentose cycle
Organism: Arabidopsis thaliana
7 reactions and 22 genes.

1. alpha-D-Glucose 6-phosphate ketol-isomerase (R02739), EC 5.3.1.9, 5.1.3.15
   alpha-D-Glucose 6-phosphate ⇌ 2 H+, proton + beta-D-glucose 6-phosphate  (chloroplast)
   Genes: lcl_NC_052237.1_prot_XP_038704839.1_1564 or lcl_NC_052237.1_prot_XP_038704840.1_1565 or lcl_NC_052243.1_prot_XP_038718452.1_1653

2. D-xylulose-5-phosphate:thiamin diphosphate glycolaldehydetransferase; (R06861), EC 2.2.1.1
   ThPP, Thiamine pyrophosphate + 2 H+, proton + Xylulose 5-phosphate ⇌ Glyceraldehyde 3-phosphate + alpha,beta-Dihydroxyethyl-TPP  (chloroplast)
   Genes: LOC119982454 or LOC119984335 or lcl_NC_052248.1_prot_XP_038681762.1_840 or lcl_NC_052249.1_prot_XP_038684162.1_544

3. D-sedoheptulose-7-phosphate:thiamin diphosphate glycolaldehydetransferase (R06863), EC 2.2.1.1
   ThPP, Thiamine pyrophosphate + 2 H+, proton + Sedoheptulose 7-phosphate ⇌ D-Ribose 5-phosphate + alpha,beta-Dihydroxyethyl-TPP  (chloroplast)
   Genes: LOC119982454 or LOC119984335 or lcl_NC_052248.1_prot_XP_038681762.1_840 or lcl_NC_052249.1_prot_XP_038684162.1_544

4. D-ribose-5-phosphate aldose-ketose-isomerase (R01056), EC 5.3.1.6
   D-Ribose 5-phosphate ⇌ Ribulose 5-phosphate  (chloroplast)
   Genes: LOC120010046 or LOC120010804

5. D-Ribulose-5-phosphate 3-epimerase (R01529), EC 5.1.3.1
   Ribulose 5-phosphate ⇌ Xylulose 5-phosphate  (chloroplast)
   Genes: LOC119981440 or LOC120016703 or lcl_NC_052246.1_prot_XP_038725534.1_301 or lcl_NC_052246.1_prot_XP_038725535.1_302 or lcl_NC_052247.1_prot_XP_038680488.1_1018 or lcl_NC_052247.1_prot_XP_038680489.1_1019

6. beta-D-glucose-6-phosphate:NADP+ 1-oxoreductase (R02736), EC 1.1.1.49
   NADP+ + beta-D-glucose 6-phosphate → NADPH + H+, proton + Glucono-delta-lactone-6-phosphate  (chloroplast)
   Genes: LOC120000208 or lcl_NC_052237.1_prot_XP_038704088.1_565 or lcl_NC_052237.1_prot_XP_038704089.1_564 or lcl_NC_052237.1_prot_XP_038704144.1_951 or lcl_NC_052237.1_prot_XP_038704145.1_950

7. alpha-D-Glucose 6-phosphate ketol-isomerase (R02740), EC 5.3.1.9
   alpha-D-Glucose 6-phosphate ⇌ D-Fructose 6-phosphate  (chloroplast)
   Genes: LOC120000782 or LOC120011417 or lcl_NC_052237.1_prot_XP_038704839.1_1564 or lcl_NC_052237.1_prot_XP_038704840.1_1565 or lcl_NC_052243.1_prot_XP_038718452.1_1653